Path2Models BMID000000140355: Toluene degradation
Organism: Escherichia coli (strain SMS-3-5 / SECEC)
5 reactions and 6 genes.
The model assigns no subsystems; reactions are grouped by the KEGG pathway of their KEGG reaction, so a group may be only a fragment of its pathway. Arrows are two-way because the pipeline did not curate directions.

reaction | equation | compartment | EC | gene rule | PMID
MNXR58015_i: dienelactone hydrolase | H2O + 3-Chloro-2-methyldienelactone <-> H(+) + 3-chloro-2-methyl-maleylacetate | intracellular | 3.1.1.45 | EcSMS35_3286 or EcSMS35_4206 | -
MNXR10797_i: dienelactone hydrolase | H2O + 2-chloro-5-methyl-dienelactone <-> H(+) + 2-chloro-5-methyl-maleylacetate | intracellular | 3.1.1.-, 3.1.1.45 | EcSMS35_3286 or EcSMS35_4206 | -
MNXR15357_i: Toluene,NADPH:oxogen oxidoreductase (3-hydroxylating) | H2O + 3-phenylphenol + NADP(+) <-> H(+) + dioxygen + NADPH + toluene | intracellular | 1.14.13.- | EcSMS35_0760 | -
MNXR7592_i: toluene,NADH:oxygen oxidoreductase (1,2-hydroxylating) | H(+) + NADH(2-) + dioxygen + toluene <-> toluene-cis-1,2-dihydrodiol + NAD(+) | intracellular | 1.14.12.11 | EcSMS35_2693 or EcSMS35_2695 | -
MNXR16220_i: R05599 | H2O + (E)-2-benzylidenesuccinyl-CoA(5-) <-> 2-carboxymethyl-3-hydroxyphenylpropionyl-CoA | intracellular | 4.2.1.- | MetaCyc_GHHB_4670_MONOMER | -